AGORA 1.03 Streptococcus sp. I-G2: genome-scale metabolic model of Streptococcus sp. I-G2
AGORA reconstructs the metabolism of human gut microbes semi-automatically (Magnusdottir et al. 2017, PMID 27893703).

The model has 994 reactions, 874 metabolites and 550 genes. Metabolites by compartment: cytosol 766, extracellular space 108.

Subsystems (reactions, genes):
- Exchange/demand reaction: 124, 114
- Glycerophospholipid metabolism: 123, 16
- Transport, extracellular: 121, 91
- Fatty acid synthesis: 100, 5
- Nucleotide interconversion: 58, 27
- Cell wall biosynthesis: 58, 23
- Glycolysis/gluconeogenesis: 29, 27
- Pyrimidine synthesis: 25, 16
- Folate metabolism: 23, 16
- Valine, leucine, and isoleucine metabolism: 20, 9
- Peptide metabolism: 18, 2
- Methionine and cysteine metabolism: 16, 11
- Pentose phosphate pathway: 16, 14
- Aminosugar metabolism: 15, 20
- Starch and sucrose metabolism: 15, 6
- Pyruvate metabolism: 14, 17
- Ubiquinone and other terpenoid-quinone biosynthesis: 13, 0
- NAD metabolism: 13, 9
- Purine synthesis: 11, 10
- Pyrimidine catabolism: 11, 7
- Purine catabolism: 10, 10
- Phenylalanine metabolism: 10, 9
- Tryptophan metabolism: 9, 8
- Glycine, serine, alanine, and threonine metabolism: 9, 8
- CoA synthesis: 8, 7
- Galactose metabolism: 7, 10
- Lysine metabolism: 7, 5
- Alanine and aspartate metabolism: 6, 8
- Fructose and mannose metabolism: 6, 6
- Vitamin B2 metabolism: 6, 6
- Vitamin B12 metabolism: 5, 0
- Butanoate metabolism: 5, 7
- Squalene and cholesterol synthesis: 5, 5
- Nucleotide salvage pathway: 4, 4
- Glutathione metabolism: 4, 4
- Arginine and proline metabolism: 4, 6
- Histidine metabolism: 4, 4
- Plant polysaccharide degradation: 4, 1
- Terpenoid backbone biosynthesis: 4, 1
- Thiamine metabolism: 4, 5
- Vitamin B6 metabolism: 3, 2
- Reactions with no subsystem: 3, 8
- Tetrahydrobiopterin metabolism: 3, 2
- Cholesterol metabolism: 3, 1
- Citric acid cycle: 3, 0
- Glutamate metabolism: 3, 3
- Inositol phosphate metabolism: 3, 1
- Propanoate metabolism: 3, 4
- Tyrosine metabolism: 3, 2
- Fatty acid oxidation: 2, 3
- Biotin metabolism: 2, 3
- Nucleotide sugar metabolism: 2, 2
- Urea cycle: 2, 1
- Lipopolysaccharide biosynthesis: 2, 2
- ROS detoxification: 2, 3
- Benzoate degradation: 1, 1
- Pentose and glucuronate interconversions: 1, 1
- Heme synthesis: 1, 1
- tRNA Charging: 1, 1
- Miscellaneous: 1, 1
- Glyoxylate and dicarboxylate metabolism: 1, 1
- Oxidative phosphorylation: 1, 1
- Lipoate metabolism: 1, 1
- Others: 1, 2
- Sulfur metabolism: 1, 3
- Unassigned: 1, 1

Biomass reaction biomass205: 0.0079397 10-Formyltetrahydrofolate + 0.0079397 2-Demethylmenaquinone 8 + 0.0079397 5-Methyltetrahydrofolate + 0.0079397 acyl carrier protein + 0.0018061 Peptidoglycan polymer (n subunits) + 0.0079397 Adenosylcobalamin + 0.0018061 Anteisoheptadecanoyllipoteichoic acid (n=24), linked, unsubstituted + 0.0018061 Anteisoheptadecanoyllipoteichoic acid (n=24), linked, N-acetyl-D-glucosamine + 0.0018061 Anteisoheptadecanoyllipoteichoic acid (n=24), linked, D-alanine substituted + 0.0018061 Anteisoheptadecanoyllipoteichoic acid (n=24), linked, glucose substituted + 0.26756 L-alanine + 0.0079397 S-Adenosyl-L-methionine + 0.1934 L-argininium(1+) + 0.14833 L-asparagine + 0.14833 L-aspartate(1-) + 41.2914 ATP + 0.0079397 calcium(2+) + 0.0079397 Chloride + 0.0085871 cardiolipin (tetraoctadecanoyl, n-C18:0) + 0.0085871 cardiolipin (14-methyl-hexadecanoyl, anteiso-C17) + 0.0085871 cardiolipin (15-methyl-hexadecanoyl, iso-C17) + 0.0079397 Coenzyme A + 0.0079397 Co2+ + 0.026124 CTP + 0.0079397 Cu2+ + 0.056954 L-cysteine + 0.013437 dATP + 0.013437 dCTP + 0.013437 dGTP + DNA replication + 0.013437 dTTP + 0.0079397 Flavin adenine dinucleotide oxidized + 0.0079397 Fe2+ + 0.0079397 Fe3+ + 0.26101 L-glutamine + 0.26101 L-glutamate(1-) + 0.40933 Glycine + 0.0018061 glycerol teichoic acid (n=45), linked, unsubstituted + 0.0018061 glycerol teichoic acid (n=45), linked, D-ala substituted + 0.0018061 glycerol teichoic acid (n=45), linked, glucose substituted + 0.0079397 Reduced glutathione + 0.042403 GTP + 37.16 Water + 0.081948 L-histidine + 0.0018061 Isoheptadecanoyllipoteichoic acid (n=24), linked, unsubstituted + 0.0018061 Isoheptadecanoyllipoteichoic acid (n=24), linked, N-acetyl-D-glucosamine + 0.0018061 Isoheptadecanoyllipoteichoic acid (n=24), linked, D-alanine substituted + 0.0018061 Isoheptadecanoyllipoteichoic acid (n=24), linked, glucose substituted + 0.27043 L-isoleucine + 0.0079397 potassium + 0.34746 L-leucine + 0.3237 L-lysinium(1+) + 0.1135 L-methionine + 0.0079397 magnesium + 0.0079397 Mn2+ + 0.0079397 Menaquinone 8 + 0.0079397 Nicotinamide adenine dinucleotide + 0.0079397 Nicotinamide adenine dinucleotide phosphate + 0.0085871 phosphatidylethanolamine (dioctadecanoyl, n-C18:0) + 0.0085871 Phosphatidylethanolamine (14-methyl-hexadecanoyl, anteiso-C17) + 0.0085871 Phosphatidylethanolamine (15-methyl-hexadecanoyl, iso-C17) + 0.0085871 Phosphatidylglycerol (dioctadecanoyl, n-C18:0) + 0.0085871 Phosphatidylglycerol (14-methyl-hexadecanoyl, anteiso-C17) + 0.0085871 Phosphatidylglycerol (15-methyl-hexadecanoyl, iso-C17) + 0.17619 L-phenylalanine + 0.0079397 Protoheme + 0.16103 L-proline + Protein biosynthesis + 0.0079397 Putrescine + 0.0079397 Pyridoxal 5-phosphate + 0.0079397 Ubiquinone-8 + 0.0079397 Riboflavin + RNA transcription + 0.21675 L-serine + 0.0079397 Siroheme + 0.0079397 sulfate + 0.0079397 Spermidine + 0.0018061 Stearoyllipoteichoic acid (n=24), linked, unsubstituted + 0.0018061 Stearoyllipoteichoic acid (n=24), linked, N-acetyl-D-glucosamine + 0.0018061 Stearoyllipoteichoic acid (n=24), linked, D-alanine substituted + 0.0018061 Stearoyllipoteichoic acid (n=24), linked, glucose substituted + 0.0018061 minor teichoic acid (acetylgalactosamine glucose phosphate, n=30) + 0.0079397 5,6,7,8-Tetrahydrofolate + 0.0079397 Thiamine diphosphate + 0.18684 L-threonine + 0.054496 L-tryptophan + 0.11104 L-tyrosine + 0.0018061 Undecaprenyl diphosphate + 0.028225 UTP + 0.30772 L-valine + 0.0079397 Zinc => 0.0072242 Peptidoglycan polymer (n-1 subunits) + 41.257 ADP + 0.0079397 apoprotein + Produced biomass + 0.0079397 Cobinamide + 0.0079397 5,6-Dimethylbenzimidazole + 41.257 proton + 41.2491 hydrogenphosphate + 0.18489 Diphosphate